GCA_001729785.1 (dienerlab/2026_strain_course): bisabolene biosynthesis (engineered)
Organism: an organism or community that the file does not name
4 reactions and 2 genes.

reaction | equation | compartment | EC | gene rule | PMID
rxn00830_c0: Isopentenyl-diphosphate delta3-delta2-isomerase | Isopentenyldiphosphate <=> DMAPP | cytosol | 5.3.3.2 | CP017183_1_3527 | -
rxn01213_c0: Dimethylallyl-diphosphate:isopentenyl-diphosphate | Isopentenyldiphosphate + DMAPP <=> PPi + H+ + Geranyldiphosphate | cytosol | 2.5.1.1 | CP017183_1_937 | -
rxn01466_c0: Geranyl-diphosphate:isopentenyl-diphosphate geranyltrans-transferase | Isopentenyldiphosphate + Geranyldiphosphate => PPi + H+ + Farnesyldiphosphate | cytosol | 2.5.1.10 | CP017183_1_937 | -
rxn13773_c0: Isopentenyl phosphate isomerase | Isopentenyl phosphate <=> DMAP | cytosol | 5.3.3.2 | CP017183_1_3527 | -

Genes: CP017183_1_3527, CP017183_1_937